Pathway: Biosynthesis of secondary metabolites - Pseudomonas aeruginosa LESB58 (part 2 of 3)
KEGG pathway pag01110
Organism: Pseudomonas aeruginosa LESB58 (Prokaryotes > Bacteria > other Gammaproteobacteria > Pseudomonas)
Projected from a reference pathway through KEGG orthologs, so not all of it need apply to this organism.

[C5 isoprenoid biosynthesis, non-mevalonate pathway (module M00096, partly present)]
3. 2-C-Methyl-D-erythritol 4-phosphate <=> 4-(Cytidine 5'-diphospho)-2-C-methyl-D-erythritol. 2-C-Methyl-D-erythritol 4-phosphate + CTP <=> 4-(Cytidine 5'-diphospho)-2-C-methyl-D-erythritol + Diphosphate (R05633, EC 2.7.7.60). Catalysed by 2-C-methyl-D-erythritol 4-phosphate cytidylyltransferase: ygbP (PLES_14021).
4. 4-(Cytidine 5'-diphospho)-2-C-methyl-D-erythritol <=> 2-Phospho-4-(cytidine 5'-diphospho)-2-C-methyl-D-erythritol. 4-(Cytidine 5'-diphospho)-2-C-methyl-D-erythritol + ATP <=> 2-Phospho-4-(cytidine 5'-diphospho)-2-C-methyl-D-erythritol + ADP (R05634, EC 2.7.1.148). Catalysed by 4-diphosphocytidyl-2-C-methyl-D-erythritol kinase: ipk (PLES_50551).
5. 2-Phospho-4-(cytidine 5'-diphospho)-2-C-methyl-D-erythritol <=> 2-C-Methyl-D-erythritol 2,4-cyclodiphosphate. 2-Phospho-4-(cytidine 5'-diphospho)-2-C-methyl-D-erythritol <=> 2-C-Methyl-D-erythritol 2,4-cyclodiphosphate + CMP (R05637, EC 4.6.1.12). Catalysed by 2-C-methyl-D-erythritol 2,4-cyclodiphosphate synthase: ygbB (PLES_14081).
6. 2-C-Methyl-D-erythritol 2,4-cyclodiphosphate <=> 1-Hydroxy-2-methyl-2-butenyl 4-diphosphate. 2-C-Methyl-D-erythritol 2,4-cyclodiphosphate + 2 Reduced ferredoxin <=> 1-Hydroxy-2-methyl-2-butenyl 4-diphosphate + H2O + 2 Oxidized ferredoxin (R08689, EC 1.17.7.1). Catalysed by (E)-4-hydroxy-3-methylbut-2-enyl-diphosphate synthase: gcpE (PLES_11711). Alternatively: 1-Hydroxy-2-methyl-2-butenyl 4-diphosphate + H2O + Oxidized flavodoxin <=> 2-C-Methyl-D-erythritol 2,4-cyclodiphosphate + Reduced flavodoxin (R10859, EC 1.17.7.3). Catalysed by (E)-4-hydroxy-3-methylbut-2-enyl-diphosphate synthase: gcpE.
7. 1-Hydroxy-2-methyl-2-butenyl 4-diphosphate <=> Isopentenyl diphosphate. 1-Hydroxy-2-methyl-2-butenyl 4-diphosphate + 2 Reduced ferredoxin + 2 H+ <=> Isopentenyl diphosphate + 2 Oxidized ferredoxin + H2O (R05884, EC 1.17.7.4). Catalysed by 4-hydroxy-3-methylbut-2-en-1-yl diphosphate reductase: lytB (PLES_49401).
8. Isopentenyl diphosphate <=> Dimethylallyl diphosphate. Reaction R01123. No gene is listed for this step.

[Lysine biosynthesis, DAP aminotransferase pathway, aspartate => lysine (module M00527, partly present)]
1. L-Aspartate <=> 4-Phospho-L-aspartate. Reaction R00480 (lysC), as in step 1 of module M00018.
2. 4-Phospho-L-aspartate <=> L-Aspartate 4-semialdehyde. Reaction R02291 (asd), as in step 2 of module M00018.
3. L-Aspartate 4-semialdehyde <=> (2S,4S)-4-Hydroxy-2,3,4,5-tetrahydrodipicolinate. L-Aspartate 4-semialdehyde + Pyruvate <=> (2S,4S)-4-Hydroxy-2,3,4,5-tetrahydrodipicolinate + H2O (R10147, EC 4.3.3.7). Catalysed by 4-hydroxy-tetrahydrodipicolinate synthase: PLES_02201, PLES_07391, PLES_34361, dapA (PLES_43151).
4. (2S,4S)-4-Hydroxy-2,3,4,5-tetrahydrodipicolinate <=> 2,3,4,5-Tetrahydrodipicolinate. 2,3,4,5-Tetrahydrodipicolinate + NAD+ + H2O <=> (2S,4S)-4-Hydroxy-2,3,4,5-tetrahydrodipicolinate + NADH + H+ (R04198, EC 1.17.1.8). Catalysed by 4-hydroxy-tetrahydrodipicolinate reductase: dapB (PLES_51441). Alternatively: 2,3,4,5-Tetrahydrodipicolinate + NADP+ + H2O <=> (2S,4S)-4-Hydroxy-2,3,4,5-tetrahydrodipicolinate + NADPH + H+ (R04199, EC 1.17.1.8). Catalysed by 4-hydroxy-tetrahydrodipicolinate reductase: dapB.
5. 2,3,4,5-Tetrahydrodipicolinate <=> LL-2,6-Diaminoheptanedioate. Reaction R07613. No gene is listed for this step.
6. LL-2,6-Diaminoheptanedioate <=> meso-2,6-Diaminoheptanedioate (R02735, EC 5.1.1.7). Catalysed by diaminopimelate epimerase: dapF (PLES_56731).
7. meso-2,6-Diaminoheptanedioate <=> L-Lysine. meso-2,6-Diaminoheptanedioate <=> L-Lysine + CO2 (R00451, EC 4.1.1.20). Catalysed by diaminopimelate decarboxylase: lysA (PLES_56721).

[Glyoxylate cycle (module M00012, partly present)]
1. Acetyl-CoA + Oxaloacetate <=> Citrate. Citrate + CoA <=> Acetyl-CoA + H2O + Oxaloacetate (R00351, EC 2.3.3.1, 2.3.3.5). Catalysed by citrate synthase: gltA (PLES_37471); 2-methylcitrate synthase: prpC (PLES_45471).
2. Citrate <=> cis-Aconitate. Citrate <=> cis-Aconitate + H2O (R01325, EC 4.2.1.3). Catalysed by aconitate hydratase: acnA (PLES_37671); aconitate hydratase 2 / 2-methylisocitrate dehydratase: acnB (PLES_35421).
3. cis-Aconitate <=> Isocitrate. Isocitrate <=> cis-Aconitate + H2O (R01900, EC 4.2.1.3). Catalysed by aconitate hydratase: acnA; aconitate hydratase 2 / 2-methylisocitrate dehydratase: acnB.
4. Isocitrate <=> Glyoxylate. Isocitrate <=> Succinate + Glyoxylate (R00479, EC 4.1.3.1). Catalysed by isocitrate/methylisocitrate lyase: aceA (PLES_24711).
5. Acetyl-CoA + Glyoxylate <=> (S)-Malate. (S)-Malate + CoA <=> Acetyl-CoA + H2O + Glyoxylate (R00472, EC 2.3.3.9). Catalysed by malate synthase: glcB (PLES_04781).
6. (S)-Malate <=> Oxaloacetate. Reaction R00342. No gene is listed for this step.

[Trehalose biosynthesis, D-glucose-1P => trehalose (module M00565, partly present)]
1. D-Glucose 1-phosphate <=> ADP-glucose. Reaction R00948. No gene is listed for this step.
2. ADP-glucose <=> Amylose. ADP-glucose + Amylose <=> ADP + Amylose (R02421, EC 2.4.1.21). Catalysed by starch synthase: PLES_31611.
3. Amylose <=> Starch (R02110, EC 2.4.1.18). Catalysed by 1,4-alpha-glucan branching enzyme: glgB (PLES_31731).
4. Starch <=> Maltodextrin. Starch + n H2O <=> (n+1) Maltodextrin (R11261, EC 3.2.1.68). Catalysed by isoamylase: PLES_31661.
5. Maltodextrin <=> 1-alpha-D-[(1->4)-alpha-D-Glucosyl](n-1)-alpha-D-glucopyranoside (R01824, EC 5.4.99.15). Catalysed by (1->4)-alpha-D-glucan 1-alpha-D-glucosylmutase: PLES_31641.
6. 1-alpha-D-[(1->4)-alpha-D-Glucosyl](n-1)-alpha-D-glucopyranoside <=> alpha,alpha-Trehalose. 1-alpha-D-[(1->4)-alpha-D-Glucosyl](n-1)-alpha-D-glucopyranoside + H2O <=> alpha,alpha-Trehalose + Maltodextrin (R11256, EC 3.2.1.141). Catalysed by maltooligosyltrehalose trehalohydrolase: PLES_31621.

[Ornithine-ammonia cycle (module M00978, partly present)]
1. Ammonia <=> L-Glutamine. ATP + L-Glutamate + Ammonia <=> ADP + Orthophosphate + L-Glutamine (R00253, EC 6.3.1.2). Catalysed by glutamine synthetase: PLES_02921, spuB (PLES_02941), PLES_17081, PLES_32821, PLES_37631, glnA (PLES_55091), PLES_59041, PLES_59181.
2. L-Glutamine <=> Carbamoyl phosphate. 2 ATP + L-Glutamine + HCO3- + H2O <=> 2 ADP + Orthophosphate + L-Glutamate + Carbamoyl phosphate (R00575, EC 6.3.5.5). Catalysed by carbamoyl-phosphate synthase large subunit: carB (PLES_51411); carbamoyl-phosphate synthase small subunit: carA (PLES_51431).
3. Carbamoyl phosphate <=> L-Citrulline. Carbamoyl phosphate + L-Ornithine <=> Orthophosphate + L-Citrulline (R01398, EC 2.1.3.3). Catalysed by ornithine carbamoyltransferase: argF (PLES_14961), arcB (PLES_55641).
4. L-Citrulline <=> N-(L-Arginino)succinate. ATP + L-Citrulline + L-Aspartate <=> AMP + Diphosphate + N-(L-Arginino)succinate (R01954, EC 6.3.4.5). Catalysed by argininosuccinate synthase: argG (PLES_15081).
5. N-(L-Arginino)succinate <=> L-Arginine. N-(L-Arginino)succinate <=> Fumarate + L-Arginine (R01086, EC 4.3.2.1). Catalysed by argininosuccinate lyase: argH (PLES_56571).
6. L-Arginine <=> CO2 + Ammonia. Reaction R13308. No gene is listed for this step.

[C10-C20 isoprenoid biosynthesis, bacteria (module M00364, partly present)]
1. Dimethylallyl diphosphate + Isopentenyl diphosphate <=> Geranyl diphosphate. Dimethylallyl diphosphate + Isopentenyl diphosphate <=> Diphosphate + Geranyl diphosphate (R01658, EC 2.5.1.1). Catalysed by geranylgeranyl diphosphate synthase, type II: ispA (PLES_09331).
2. Geranyl diphosphate + Isopentenyl diphosphate <=> trans,trans-Farnesyl diphosphate. Geranyl diphosphate + Isopentenyl diphosphate <=> Diphosphate + trans,trans-Farnesyl diphosphate (R02003, EC 2.5.1.10). Catalysed by geranylgeranyl diphosphate synthase, type II: ispA.
3. trans,trans-Farnesyl diphosphate + Isopentenyl diphosphate <=> Geranylgeranyl diphosphate. trans,trans-Farnesyl diphosphate + Isopentenyl diphosphate <=> Diphosphate + Geranylgeranyl diphosphate (R02061, EC 2.5.1.29). Catalysed by geranylgeranyl diphosphate synthase, type II: ispA.

[Further reactions]
- 3-Oxo-OPC8-CoA <=> OPC6-CoA. OPC6-CoA + Acetyl-CoA <=> CoA + 3-Oxo-OPC8-CoA (R07891, EC 2.3.1.16). Catalysed by acetyl-CoA acyltransferase: PLES_16061, foaB (PLES_20491), PLES_21231.
- 3-Oxo-OPC6-CoA <=> OPC4-CoA. OPC4-CoA + Acetyl-CoA <=> CoA + 3-Oxo-OPC6-CoA (R07895, EC 2.3.1.16). Catalysed by acetyl-CoA acyltransferase: PLES_16061, foaB, PLES_21231.
- 3-Oxo-OPC4-CoA <=> (+)-7-Isojasmonic acid CoA. (+)-7-Isojasmonic acid CoA + Acetyl-CoA <=> CoA + 3-Oxo-OPC4-CoA (R07899, EC 2.3.1.16). Catalysed by acetyl-CoA acyltransferase: PLES_16061, foaB, PLES_21231.
- Acetyl-CoA <=> Acetoacetyl-CoA. 2 Acetyl-CoA <=> CoA + Acetoacetyl-CoA (R00238, EC 2.3.1.16, 2.3.1.9). Catalysed by acetyl-CoA C-acetyltransferase: PLES_10521, PLES_27411, atoB (PLES_33221), PLES_35931, PLES_51701; acetyl-CoA acyltransferase: PLES_16061, foaB, PLES_21231.
- trans-Anhydromevalonate 5-phosphate <=> Isopentenyl phosphate. trans-Anhydromevalonate 5-phosphate <=> Isopentenyl phosphate + CO2 (R12895, EC 4.1.1.126). Catalysed by flavin prenyltransferase: PLES_09571.
- Chorismate <=> Isochorismate (R01717, EC 5.4.4.2). Catalysed by salicylate biosynthesis isochorismate synthase: pchA (PLES_06961).
- 1,4-Dihydroxy-2-naphthoyl-CoA <=> 1,4-Dihydroxy-2-naphthoate. 1,4-Dihydroxy-2-naphthoyl-CoA + H2O <=> 1,4-Dihydroxy-2-naphthoate + CoA (R07262, EC 3.1.2.28). Catalysed by 1,4-dihydroxy-2-naphthoyl-CoA hydrolase: PLES_37091.
- 2-Phosphoglycolate <=> Glycolate. 2-Phosphoglycolate + H2O <=> Glycolate + Orthophosphate (R01334, EC 3.1.3.18). Catalysed by phosphoglycolate phosphatase: PLES_00661, PLES_06051, PLES_20891.
- Glycolate + Oxygen <=> Glyoxylate + Hydrogen peroxide (R00475, EC 1.1.3.15). Catalysed by glycolate dehydrogenase FAD-linked subunit: glcD (PLES_57501); glycolate dehydrogenase FAD-binding subunit: glcE (PLES_57491); glycolate dehydrogenase iron-sulfur subunit: glcF (PLES_57481).
- Hydrogen peroxide <=> Oxygen. 2 Hydrogen peroxide <=> Oxygen + 2 H2O (R00009, EC 1.11.1.6). Catalysed by catalase: katA (PLES_06911), katE (PLES_31791), katB (PLES_49981).
- Glyoxylate + L-Glutamate <=> 2-Oxoglutarate + Glycine. Glycine + 2-Oxoglutarate <=> Glyoxylate + L-Glutamate (R00372, EC 2.6.1.-). Catalysed by 2-aminoadipate transaminase: PLES_36731.
- Glycine <=> L-Serine. 5,10-Methylenetetrahydrofolate + Glycine + H2O <=> Tetrahydrofolate + L-Serine (R00945, EC 2.1.2.1). Catalysed by glycine hydroxymethyltransferase: glyA2 (PLES_28501), glyA3 (PLES_49871), glyA1 (PLES_58101).
- Hydroxypyruvate <=> D-Glycerate. D-Glycerate + NAD+ <=> Hydroxypyruvate + NADH + H+ (R01388, EC 1.1.1.29, 1.1.1.81). Catalysed by glycerate dehydrogenase: hprA (PLES_50111); glyoxylate/hydroxypyruvate/2-ketogluconate reductase: PLES_10811.
- Hydroxypyruvate <=> D-Glycerate. D-Glycerate + NADP+ <=> Hydroxypyruvate + NADPH + H+ (R01392, EC 1.1.1.79, 1.1.1.81). Catalysed by glyoxylate/hydroxypyruvate/2-ketogluconate reductase: PLES_10811.
- Glycine <=> Ammonia. Glycine + Tetrahydrofolate + NAD+ <=> 5,10-Methylenetetrahydrofolate + Ammonia + CO2 + NADH + H+ (R01221, EC 1.4.1.27). Catalysed by glycine cleavage system P protein (glycine dehydrogenase): gcvP2 (PLES_28491), gcvP1 (PLES_56071); dihydrolipoyl dehydrogenase: PLES_26171, lpdV (PLES_30541), lpdG (PLES_37401), lpd3 (PLES_52141); glycine cleavage system T protein (aminomethyltransferase): gcvT2 (PLES_28521), gcvT1 (PLES_56091); glycine cleavage system H protein: gcvH2 (PLES_28481), PLES_51811, gcvH1 (PLES_56081).
- L-Proline <=> L-Prolyl-[pcp]. L-Proline + Peptidyl-carrier protein + ATP <=> L-Prolyl-[pcp] + AMP + Diphosphate (R06746, EC 6.2.1.53). Catalysed by L-proline---[L-prolyl-carrier protein] ligase: pltF (PLES_25871).
- L-Prolyl-[pcp] <=> Pyrrole-2-carbonyl-[pcp]. L-Prolyl-[pcp] + 2 Electron-transferring flavoprotein <=> Pyrrole-2-carbonyl-[pcp] + 2 Reduced electron-transferring flavoprotein (R06747, EC 1.3.8.14). Catalysed by L-prolyl-PCP dehydrogenase: pltE (PLES_25861).
- Demethylmenaquinol <=> Menaquinol. Demethylmenaquinol + S-Adenosyl-L-methionine <=> Menaquinol + S-Adenosyl-L-homocysteine (R09736, EC 2.1.1.163). Catalysed by demethylmenaquinone methyltransferase / 2-methoxy-6-polyprenyl-1,4-benzoquinol methylase: ubiE.
- D-Fructose 6-phosphate <=> D-Mannose 6-phosphate. D-Mannose 6-phosphate <=> D-Fructose 6-phosphate (R00772, EC 5.3.1.8). Catalysed by mannose-1-phosphate guanylyltransferase / mannose-6-phosphate isomerase: algA (PLES_14821), pslB (PLES_30721), wbpW (PLES_58471).
- D-Mannose 6-phosphate <=> D-Mannose 1-phosphate (R01818, EC 5.4.2.8). Catalysed by phosphomannomutase / phosphoglucomutase: algC (PLES_57171).
- D-Mannose 1-phosphate <=> GDP-mannose. GTP + D-Mannose 1-phosphate <=> Diphosphate + GDP-mannose (R00885, EC 2.7.7.13). Catalysed by mannose-1-phosphate guanylyltransferase / mannose-6-phosphate isomerase: algA, pslB, wbpW.
- Tetracycline <=> Chlortetracycline. Tetracycline + FADH2 + Cl- + Oxygen + H+ <=> Chlortetracycline + FAD + 2 H2O (R11478, EC 1.14.19.49). Catalysed by tetracycline 7-halogenase / FADH2 O2-dependent halogenase: PLES_25781, pltD (PLES_25851).
- Anthraniloyl-CoA <=> 2-Methylquinolin-4-ol. Anthraniloyl-CoA + 2 Malonyl-CoA <=> 2-Methylquinolin-4-ol + 3 CO2 + 3 CoA (R12049, EC 2.3.1.-). Catalysed by acyl carrier protein: PLES_17301, acpP (PLES_20971), PLES_34541.
- Indoleglycerol phosphate <=> Indole. Indoleglycerol phosphate <=> Indole + D-Glyceraldehyde 3-phosphate (R02340, EC 4.2.1.20). Catalysed by tryptophan synthase alpha chain: trpA; tryptophan synthase beta chain: trpB.
- L-Methionine <=> S-Adenosyl-L-methionine. Orthophosphate + Diphosphate + S-Adenosyl-L-methionine <=> ATP + L-Methionine + H2O (R00177, EC 2.5.1.6). Catalysed by S-adenosylmethionine synthetase: metK (PLES_05441).
- L-4-Hydroxyphenylglycine + L-Arginine + L-Serine <=> Nocardicin G. 5 ATP + 3 L-4-Hydroxyphenylglycine + L-Arginine + L-Serine + H2O <=> 5 AMP + 5 Diphosphate + Nocardicin G + L-4-Hydroxyphenylglycyl-L-arginine (R10880). Catalysed by MbtH protein: PLES_28841.
- Monodechloroaminopyrrolnitrin <=> Aminopyrrolnitrin. Monodechloroaminopyrrolnitrin + FADH2 + Cl- + Oxygen + H+ <=> Aminopyrrolnitrin + FAD + 2 H2O (R11106, EC 1.14.19.-). Catalysed by tetracycline 7-halogenase / FADH2 O2-dependent halogenase: PLES_25781, pltD.
- Siroheme <=> 12,18-Didecarboxysiroheme. Siroheme <=> 12,18-Didecarboxysiroheme + 2 CO2 (R12000, EC 4.1.1.111). Catalysed by siroheme decarboxylase: nirH (PLES_05091), PLES_05101, nirL (PLES_05111), PLES_05121.
- L-Arogenate <=> L-Phenylalanine. L-Arogenate <=> L-Phenylalanine + H2O + CO2 (R00691, EC 4.2.1.51, 4.2.1.91). Catalysed by cyclohexadienyl dehydratase: pheC; chorismate mutase / prephenate dehydratase: pheA.
- 3-Dehydroshikimate <=> 3,4-Dihydroxybenzoate. 3-Dehydroshikimate <=> 3,4-Dihydroxybenzoate + H2O (R01627, EC 4.2.1.118). Catalysed by 3-dehydroshikimate dehydratase: PLES_02391.
- L-Glutamate + L-Cysteine => gamma-L-Glutamyl-L-cysteine. ATP + L-Glutamate + L-Cysteine <=> ADP + Orthophosphate + gamma-L-Glutamyl-L-cysteine (R00894, EC 6.3.2.2). Catalysed by glutamate---cysteine ligase: gshA (PLES_55971).
- trans,trans-Farnesyl diphosphate <=> di-trans,poly-cis-Undecaprenyl diphosphate. trans,trans-Farnesyl diphosphate + 8 Isopentenyl diphosphate <=> di-trans,poly-cis-Undecaprenyl diphosphate + 8 Diphosphate (R06447, EC 2.5.1.31). Catalysed by undecaprenyl diphosphate synthase: uppS (PLES_13831).
- trans,trans-Farnesyl diphosphate <=> all-trans-Octaprenyl diphosphate. trans,trans-Farnesyl diphosphate + 5 Isopentenyl diphosphate <=> all-trans-Octaprenyl diphosphate + 5 Diphosphate (R09248, EC 2.5.1.90). Catalysed by octaprenyl-diphosphate synthase: ispB (PLES_49521).
- Acyl-carrier protein + Malonyl-CoA <=> Malonyl-[acyl-carrier protein]. Malonyl-CoA + Acyl-carrier protein <=> CoA + Malonyl-[acyl-carrier protein] (R01626, EC 2.3.1.39). Catalysed by [acyl-carrier-protein] S-malonyltransferase: fabD (PLES_20951).
- Acetyl-CoA <=> Malonyl-CoA. ATP + Acetyl-CoA + HCO3- <=> ADP + Orthophosphate + Malonyl-CoA (R00742, EC 6.4.1.2). Catalysed by acetyl-CoA carboxylase, biotin carboxylase subunit: PLES_04901, accC (PLES_52331); acetyl-CoA carboxylase carboxyl transferase subunit alpha: accA (PLES_13961); acetyl-CoA carboxylase carboxyl transferase subunit beta: accD (PLES_19481); acetyl-CoA carboxylase biotin carboxyl carrier protein: PLES_04891, accB (PLES_52321).
- Acetaldehyde <=> Acetate. Acetaldehyde + NAD+ + H2O <=> Acetate + NADH + H+ (R00710, EC 1.2.1.3). Catalysed by aldehyde dehydrogenase (NAD+): PLES_52851; alcohol / (R,R)-butanediol / aldehyde dehydrogenase: PLES_32081.
- Acetate <=> Acetyl-CoA. ATP + Acetate + CoA <=> AMP + Diphosphate + Acetyl-CoA (R00235, EC 6.2.1.1). Catalysed by acetyl-CoA synthetase: PLES_27391, acsA (PLES_44291), acsB (PLES_51181).
- Propanoyl-CoA + Acetyl-CoA <=> 2-Methylacetoacetyl-CoA. Propanoyl-CoA + Acetyl-CoA <=> CoA + 2-Methylacetoacetyl-CoA (R00927, EC 2.3.1.16). Catalysed by acetyl-CoA acyltransferase: PLES_16061, foaB, PLES_21231.
- cis-beta-D-Glucosyl-2-hydroxycinnamate <=> cis-2-Hydroxycinnamate. cis-beta-D-Glucosyl-2-hydroxycinnamate + H2O <=> cis-2-Hydroxycinnamate + D-Glucose (R04998, EC 3.2.1.21). Catalysed by beta-glucosidase: bglX (PLES_36031).
- Acetaldehyde <=> Acetate. Acetaldehyde + NADP+ + H2O <=> Acetate + NADPH + H+ (R00711, EC 1.2.1.-). Catalysed by aldehyde dehydrogenase: PLES_09541, PLES_33381.
- Malonyl-CoA <=> Dodecanoyl-[acyl-carrier protein]. Malonyl-CoA + Acetyl-CoA <=> Dodecanoyl-[acyl-carrier protein] (R11671). Catalysed by 3-oxoacyl-[acyl-carrier protein] reductase: PLES_01831, PLES_08871, fabG (PLES_20961), PLES_39431, fabG (PLES_47681), PLES_59201; enoyl-[acyl-carrier protein] reductase I: fabI (PLES_35211); [acyl-carrier-protein] S-malonyltransferase: fabD.
- 4-Hydroxybenzoyl-CoA <=> 4-Hydroxybenzoate. 4-Hydroxybenzoyl-CoA + H2O <=> 4-Hydroxybenzoate + CoA (R01301, EC 3.1.2.23). Catalysed by 4-hydroxybenzoyl-CoA thioesterase: PLES_43461.
- L-Aspartate <=> Oxaloacetate. L-Aspartate + 2-Oxoglutarate <=> Oxaloacetate + L-Glutamate (R00355, EC 2.6.1.1). Catalysed by aspartate aminotransferase: phhC.
- Oxaloacetate <=> Phosphoenolpyruvate. ATP + Oxaloacetate <=> ADP + Phosphoenolpyruvate + CO2 (R00341, EC 4.1.1.49). Catalysed by phosphoenolpyruvate carboxykinase (ATP): pckA (PLES_55861).
- Pyruvate <=> Phosphoenolpyruvate. ATP + Pyruvate + H2O <=> AMP + Phosphoenolpyruvate + Orthophosphate (R00199, EC 2.7.9.2). Catalysed by pyruvate, water dikinase: ppsA (PLES_35591).
- Pyruvate <=> Phosphoenolpyruvate. ATP + Pyruvate <=> ADP + Phosphoenolpyruvate (R00200, EC 2.7.1.40). Catalysed by pyruvate kinase: pykF (PLES_39141), pykA (PLES_47071).
- Pyruvate <=> Acetyl-CoA. Pyruvate + CoA + NAD+ <=> Acetyl-CoA + CO2 + NADH + H+ (R00209, EC 1.2.1.104). Catalysed by pyruvate dehydrogenase E1 component: aceE (PLES_54041); dihydrolipoyl dehydrogenase: PLES_26171, lpdV, lpdG, lpd3; pyruvate dehydrogenase E2 component (dihydrolipoyllysine-residue acetyltransferase): PLES_07751, aceF (PLES_54051).
- 4-Coumarate <=> 4-Hydroxystyrene. 4-Coumarate <=> 4-Hydroxystyrene + CO2 (R02952, EC 4.1.1.102). Catalysed by flavin prenyltransferase: PLES_09571.
- Dopamine <=> 3,4-Dihydroxyphenylacetaldehyde. Dopamine + H2O + Oxygen <=> 3,4-Dihydroxyphenylacetaldehyde + Ammonia + Hydrogen peroxide (R04300, EC 1.4.3.4). Catalysed by monoamine oxidase: PLES_04191.
- L-Tyrosine <=> 3-(4-Hydroxyphenyl)pyruvate. L-Tyrosine + 2-Oxoglutarate <=> 3-(4-Hydroxyphenyl)pyruvate + L-Glutamate (R00734, EC 2.6.1.1, 2.6.1.57, 2.6.1.9). Catalysed by aspartate aminotransferase: phhC; histidinol-phosphate aminotransferase: hisC2, PLES_27631, hisC1; aromatic-amino-acid transaminase: PLES_19201.
- Dimethylallyl diphosphate <=> tRNA containing 6-isopentenyladenosine. Dimethylallyl diphosphate + tRNA adenine <=> Diphosphate + tRNA containing 6-isopentenyladenosine (R01122, EC 2.5.1.75). Catalysed by tRNA dimethylallyltransferase: miaA (PLES_53311).
- Dimethylallyl diphosphate <=> 1-Hydroxy-2-methyl-2-butenyl 4-diphosphate. Dimethylallyl diphosphate + 2 Oxidized ferredoxin + H2O <=> 1-Hydroxy-2-methyl-2-butenyl 4-diphosphate + 2 Reduced ferredoxin + 2 H+ (R08210, EC 1.17.7.4). Catalysed by 4-hydroxy-3-methylbut-2-en-1-yl diphosphate reductase: lytB.
- Menaquinone <=> Menaquinol. Menaquinone + H+ + NADH <=> Menaquinol + NAD+ (R02964, EC 1.6.5.2). Catalysed by NAD(P)H dehydrogenase (quinone): PLES_40841, PLES_40851, PLES_44651, PLES_53631; NAD(P)H dehydrogenase (quinone): wrbA (PLES_43661).
- (1R,6R)-1,4,5,5a,6,9-Hexahydrophenazine-1,6-dicarboxylate <=> (1R,10aS)-1,4,10,10a-Tetrahydrophenazine-1,6-dicarboxylate. (1R,6R)-1,4,5,5a,6,9-Hexahydrophenazine-1,6-dicarboxylate + Oxygen <=> (1R,10aS)-1,4,10,10a-Tetrahydrophenazine-1,6-dicarboxylate + Hydrogen peroxide (R11489, EC 1.10.3.16). Catalysed by dihydrophenazinedicarboxylate synthase: phzG1, phzG2.
- (1R,10aS)-1,4,10,10a-Tetrahydrophenazine-1,6-dicarboxylate <=> (5aS)-5,5a-Dihydrophenazine-1,6-dicarboxylate. (1R,10aS)-1,4,10,10a-Tetrahydrophenazine-1,6-dicarboxylate + Oxygen <=> (5aS)-5,5a-Dihydrophenazine-1,6-dicarboxylate + Hydrogen peroxide (R11490, EC 1.10.3.16). Catalysed by dihydrophenazinedicarboxylate synthase: phzG1, phzG2.
- Phenazine-1-carboxylate <=> 1-Hydroxyphenazine. Phenazine-1-carboxylate + NADH + Oxygen + H+ <=> 1-Hydroxyphenazine + NAD+ + CO2 + H2O (R11578, EC 1.14.13.218). Catalysed by 5-methylphenazine-1-carboxylate 1-monooxygenase: phzS.
- 2,3-Dihydroxybenzoate <=> Enterochelin. 6 ATP + 3 2,3-Dihydroxybenzoate + 3 L-Serine <=> Enterochelin + 6 AMP + 6 Diphosphate (R07644, EC 6.3.2.14). Catalysed by enterobactin synthetase component D / holo-[acyl-carrier protein] synthase: pcpS (PLES_41561).
- Isochorismate <=> Salicylate. Isochorismate <=> Salicylate + Pyruvate (R06602, EC 4.2.99.21). Catalysed by isochorismate pyruvate lyase: pchB (PLES_06971).
- Phylloquinol <=> Phylloquinone. Phylloquinone + NADH + H+ <=> Phylloquinol + NAD+ (R03816, EC 1.6.5.2). Catalysed by NAD(P)H dehydrogenase (quinone): PLES_40841, PLES_40851, PLES_44651, PLES_53631; NAD(P)H dehydrogenase (quinone): wrbA.
- Diacetyl <=> (S)-Acetoin. Diacetyl + NADH + H+ <=> (S)-Acetoin + NAD+ (R09078, EC 1.1.1.304). Catalysed by meso-butanediol dehydrogenase / (S,S)-butanediol dehydrogenase / diacetyl reductase: PLES_07791.
- L-Valine <=> 3-Methyl-2-oxobutanoic acid. L-Valine + Pyruvate <=> 3-Methyl-2-oxobutanoic acid + L-Alanine (R01215, EC 2.6.1.66). Catalysed by alanine-synthesizing transaminase: PLES_22371.
- L-Valine <=> 3-Methyl-2-oxobutanoic acid. L-Valine + H2O + NAD+ <=> 3-Methyl-2-oxobutanoic acid + Ammonia + NADH + H+ (R01434, EC 1.4.1.9). Catalysed by leucine dehydrogenase: ldh (PLES_16421).
- L-Isoleucine <=> (S)-3-Methyl-2-oxopentanoic acid. L-Isoleucine + NAD+ + H2O <=> (S)-3-Methyl-2-oxopentanoic acid + Ammonia + NADH + H+ (R02196, EC 1.4.1.9). Catalysed by leucine dehydrogenase: ldh.
- 2-Oxoglutarate <=> Succinyl-CoA. 2-Oxoglutarate + CoA + NAD+ <=> Succinyl-CoA + CO2 + NADH + H+ (R08549, EC 1.2.1.105). Catalysed by 2-oxoglutarate dehydrogenase E1 component: sucA (PLES_37421); dihydrolipoyl dehydrogenase: PLES_26171, lpdV, lpdG, lpd3; 2-oxoglutarate dehydrogenase E2 component (dihydrolipoamide succinyltransferase): sucB (PLES_37411).
- L-Glutamate <=> 2-Oxoglutarate. 2 L-Glutamate + NADP+ <=> L-Glutamine + 2-Oxoglutarate + NADPH + H+ (R00114, EC 1.4.1.13). Catalysed by glutamate synthase (NADPH) large chain: gltB (PLES_54261); glutamate synthase (NADPH) small chain: gltD (PLES_54251).
- L-Glutamate <=> L-Glutamyl 5-phosphate. ATP + L-Glutamate <=> ADP + L-Glutamyl 5-phosphate (R00239, EC 2.7.2.11). Catalysed by glutamate 5-kinase: proB (PLES_49481).
- L-Glutamate <=> N-Acetyl-L-glutamate. Acetyl-CoA + L-Glutamate <=> CoA + N-Acetyl-L-glutamate (R00259, EC 2.3.1.1). Catalysed by glutamate N-acetyltransferase / amino-acid N-acetyltransferase: argJ (PLES_47811); amino-acid N-acetyltransferase: argA (PLES_55981); N-acetylglutamate synthase: PLES_49171.
- N-Acetyl-L-glutamate <=> N-Acetyl-L-glutamate 5-phosphate. ATP + N-Acetyl-L-glutamate <=> ADP + N-Acetyl-L-glutamate 5-phosphate (R02649, EC 2.7.2.8). Catalysed by acetylglutamate kinase: argB (PLES_57181).
- L-Glutamate + L-Aspartate 4-semialdehyde <=> 2-Oxoglutarate + L-2,4-Diaminobutanoate (R06977, EC 2.6.1.76). Catalysed by diaminobutyrate-2-oxoglutarate transaminase: pvdH (PLES_28831), PLES_30951.
- Uroporphyrinogen I <=> Coproporphyrinogen I. Uroporphyrinogen I <=> Coproporphyrinogen I + 4 CO2 (R04972, EC 4.1.1.37). Catalysed by uroporphyrinogen decarboxylase: hemE.
- Protoporphyrin <=> Magnesium protoporphyrin. ATP + Protoporphyrin + Magnesium cation + H2O <=> ADP + Orthophosphate + Magnesium protoporphyrin + 2 H+ (R03877, EC 6.6.1.1). Catalysed by magnesium chelatase subunit I: PLES_21211.
- Heme <=> Heme O. Heme + H2O + trans,trans-Farnesyl diphosphate <=> Heme O + Diphosphate (R07411, EC 2.5.1.141). Catalysed by heme o synthase: PLES_01141, cyoE (PLES_38601).
- Heme O <=> Heme A. Heme O + H2O + 2 Acceptor <=> Heme A + 2 Reduced acceptor (R07412, EC 1.17.99.9). Catalysed by heme a synthase: PLES_01131.
- Heme <=> Biliverdin-IX-delta. Heme + 3 Reduced acceptor + 3 Oxygen <=> Biliverdin-IX-delta + CO + Fe2+ + 3 Acceptor + 3 H2O (R11816, EC 1.14.99.58). Catalysed by heme oxygenase (biliverdin-IX-beta and delta-forming): hemO (PLES_46571); heme oxygenase (biliverdin-IX-beta and delta-forming): PLES_47671.
- 3-Phospho-D-glycerate <=> 3-Phospho-D-glyceroyl phosphate. ATP + 3-Phospho-D-glycerate <=> ADP + 3-Phospho-D-glyceroyl phosphate (R01512, EC 2.7.2.3). Catalysed by phosphoglycerate kinase: pgk (PLES_05501).
- 3-Phospho-D-glycerate <=> 3-Phosphonooxypyruvate. 3-Phospho-D-glycerate + NAD+ <=> 3-Phosphonooxypyruvate + NADH + H+ (R01513, EC 1.1.1.95). Catalysed by D-3-phosphoglycerate dehydrogenase / 2-oxoglutarate reductase: serA (PLES_03121).
- Glycine <=> Hydrogen cyanide. Glycine + 2 Acceptor <=> Hydrogen cyanide + CO2 + 2 Reduced acceptor (R05704, EC 1.4.99.5). Catalysed by hydrogen cyanide synthase HcnA: hcnA (PLES_31321); hydrogen cyanide synthase HcnB: hcnB (PLES_31311); hydrogen cyanide synthase HcnC: hcnC (PLES_31301).
- L-Serine <=> Pyruvate. L-Serine <=> Pyruvate + Ammonia (R00220, EC 4.3.1.17, 4.3.1.19). Catalysed by L-serine dehydratase: sdaA (PLES_28511), sdaB (PLES_57751); threonine dehydratase: ilvA1 (PLES_03281), ilvA2 (PLES_38551), PLES_44671.
- L-Serine <=> O-Phospho-L-serine. O-Phospho-L-serine + H2O <=> L-Serine + Orthophosphate (R00582, EC 3.1.3.3). Catalysed by phosphoserine phosphatase: PLES_53461; phosphoserine / homoserine phosphotransferase: thrH.
- O-Phospho-L-serine <=> 3-Phosphonooxypyruvate. O-Phospho-L-serine + 2-Oxoglutarate <=> 3-Phosphonooxypyruvate + L-Glutamate (R04173, EC 2.6.1.52). Catalysed by phosphoserine aminotransferase: serC (PLES_19011).
- L-Serine <=> L-Cysteine. L-Serine + Hydrogen sulfide <=> L-Cysteine + H2O (R00891, EC 4.2.1.22). Catalysed by cystathionine beta-synthase: PLES_03971.
- L-Serine <=> L-Cystathionine. L-Serine + L-Homocysteine <=> L-Cystathionine + H2O (R01290, EC 4.2.1.22). Catalysed by cystathionine beta-synthase: PLES_03971.
- L-Cystathionine <=> L-Cysteine. L-Cystathionine + H2O <=> L-Cysteine + Ammonia + 2-Oxobutanoate (R01001, EC 4.4.1.1). Catalysed by cystathionine gamma-lyase: PLES_03981.
- L-Homocysteine <=> L-Methionine. 5-Methyltetrahydrofolate + L-Homocysteine <=> Tetrahydrofolate + L-Methionine (R00946, EC 2.1.1.13). Catalysed by 5-methyltetrahydrofolate--homocysteine methyltransferase: metH (PLES_34821).
- 2-(2'-Methylthio)ethylmalic acid <=> 3-(2'-Methylthio)ethylmalic acid (R08620, EC 4.2.1.170). Catalysed by 3-isopropylmalate/(R)-2-methylmalate dehydratase large subunit: leuC.
- 2-Oxo-5-methylthiopentanoic acid <=> Homomethionine. 2-Oxo-5-methylthiopentanoic acid + L-Amino acid <=> Homomethionine + 2-Oxo acid (R08622, EC 2.6.1.-). Catalysed by branched-chain amino acid aminotransferase: ilvE.
- L-Homocysteine <=> L-Methionine. 5-Methyltetrahydropteroyltri-L-glutamate + L-Homocysteine <=> Tetrahydropteroyltri-L-glutamate + L-Methionine (R04405, EC 2.1.1.14). Catalysed by 5-methyltetrahydropteroyltriglutamate--homocysteine methyltransferase: metE (PLES_33961).
- D-Glycerate <=> 2-Phospho-D-glycerate. D-Glycerate + ATP <=> 2-Phospho-D-glycerate + ADP (R08572, EC 2.7.1.165). Catalysed by glycerate 2-kinase: PLES_42711; glycerate 2-kinase: PLES_39131.
- 2-Phospho-D-glycerate <=> Phosphoenolpyruvate. 2-Phospho-D-glycerate <=> Phosphoenolpyruvate + H2O (R00658, EC 4.2.1.11). Catalysed by enolase 1/2/3: eno (PLES_14001).
- 2-Phospho-D-glycerate <=> 3-Phospho-D-glycerate (R01518, EC 5.4.2.12). Catalysed by 2,3-bisphosphoglycerate-independent phosphoglycerate mutase: pgm (PLES_55211).
- Ammonia <=> Carbamoyl phosphate. ATP + Ammonia + HCO3- <=> ADP + Carbamoyl phosphate + H2O (R00150, EC 2.7.2.2). Catalysed by carbamate kinase: arcC (PLES_55651).
- Ammonia <=> L-Glutamine. L-Glutamine + H2O <=> L-Glutamate + Ammonia (R00256, EC 3.5.1.2, 3.5.1.38, 6.3.5.5). Catalysed by glutaminase: PLES_36891; carbamoyl-phosphate synthase large subunit: carB; carbamoyl-phosphate synthase small subunit: carA; glutamin-(asparagin-)ase: ansB (PLES_38441).
- L-Proline <=> (S)-1-Pyrroline-5-carboxylate. L-Proline + NAD+ <=> (S)-1-Pyrroline-5-carboxylate + NADH + H+ (R01248, EC 1.5.1.2). Catalysed by pyrroline-5-carboxylate reductase: proC (PLES_03911).
- L-Proline <=> (S)-1-Pyrroline-5-carboxylate. L-Proline + NADP+ <=> (S)-1-Pyrroline-5-carboxylate + NADPH + H+ (R01251, EC 1.5.1.2). Catalysed by pyrroline-5-carboxylate reductase: proC.
- L-Proline <=> (S)-1-Pyrroline-5-carboxylate. L-Proline + Quinone <=> (S)-1-Pyrroline-5-carboxylate + Hydroquinone (R01253, EC 1.5.5.2). Catalysed by RHH-type transcriptional regulator, proline utilization regulon repressor / proline dehydrogenase / delta 1-pyrroline-5-carboxylate dehydrogenase: putA (PLES_45611).
- ATP + Glycerol <=> ADP + sn-Glycerol 3-phosphate (R00847, EC 2.7.1.30). Catalysed by glycerol kinase: glpK (PLES_14521), PLES_14551, PLES_39251.
- Links D-Glyceraldehyde and D-Glycerate. D-Glyceraldehyde + NAD+ + H2O <=> D-Glycerate + NADH + H+ (R01752, EC 1.2.1.3). Catalysed by aldehyde dehydrogenase (NAD+): PLES_52851.
- Links Triacylglycerol and 1,2-Diacyl-sn-glycerol. Triacylglycerol + H2O <=> 1,2-Diacyl-sn-glycerol + Fatty acid (R02250, EC 3.1.1.3). Catalysed by triacylglycerol lipase: lipA (PLES_22021), lipC (PLES_51981).
- CDP-diacylglycerol <=> Phosphatidylserine. CDP-diacylglycerol + L-Serine <=> CMP + Phosphatidylserine (R01800, EC 2.7.8.8). Catalysed by CDP-diacylglycerol---serine O-phosphatidyltransferase: pssA (PLES_50781).
- Phosphatidylserine <=> Phosphatidylethanolamine. Phosphatidylserine <=> Phosphatidylethanolamine + CO2 (R02055, EC 4.1.1.65). Catalysed by phosphatidylserine decarboxylase: psd (PLES_53431).
